GCA_000828055.2 (dienerlab/2026_strain_course): 3-hydroxypropanoate cycle
Organism: an organism or community that the file does not name
8 reactions and 26 genes.

- H+ + H2CO3 <=> H2O + CO2 in the cytosol. carbonate hydro-lyase (carbon-dioxide-forming) (EC 4.2.1.1), encoded by CP010523_2_1434 and (CP010523_2_1438 or CP010523_2_1443).
- NADP + CoA + 3-Oxopropanoate <=> H+ + NADPH + Malonyl-CoA in the cytosol. 3-oxopropanoate:NADP+ oxidoreductase (CoA-malonylating) (EC 1.2.1.18), encoded by CP010523_2_1108 or CP010523_2_1687 or CP010523_2_2298 or CP010523_2_2304 or CP010523_2_2598 or CP010523_2_2806 or CP010523_2_3358 or CP010523_2_3783 or CP010523_2_3837 or CP010523_2_4123 or CP010523_2_4575.
- 3-Hydroxypropanoyl-CoA <=> H2O + Acrylyl-CoA in the cytosol. 3-Hydroxypropionyl-CoA hydro-lyase (EC 4.2.1.17), encoded by CP010523_2_1382 or CP010523_2_2785 or CP010523_2_2786 or CP010523_2_4884.
- NADPH + Acrylyl-CoA => NADP + Propionyl-CoA in the cytosol. propanoyl-CoA:NADP+ 2-oxidoreductase (EC 1.3.1.84), encoded by CP010523_2_1707.
- Acetyl-CoA + carboxybiotin => Malonyl-CoA + BIOT in the cytosol. Acetyl-CoA carbon-dioxide ligase (EC 2.1.3.15), encoded by CP010523_2_1405 and CP010523_2_4175.
- H+ + NADPH + 3-Oxopropanoate => NADP + Hydracrylic acid in the cytosol. 3-hydroxypropionate:NADP+ oxidoreductase (EC 1.1.1.298), encoded by CP010523_2_2661 or CP010523_2_3341 or CP010523_2_3796.
- ATP + H2CO3 + Holo-[carboxylase] => Phosphate + H+ + ADP + Carboxybiotin-carboxyl-carrier protein in the cytosol. biotin-carboxyl-carrier-protein:carbon-dioxide ligase (ADP-forming) (EC 6.3.4.14), encoded by CP010523_2_2485 or CP010523_2_440.
- Acetyl-CoA + Carboxybiotin-carboxyl-carrier protein => Malonyl-CoA + Holo-[carboxylase] in the cytosol. Acetyl-CoA:carbon-dioxide ligase (ADP-forming) (EC 2.1.3.15), encoded by CP010523_2_1405 and CP010523_2_4175.